Vitamin B12 metabolism in Klebsiella pneumoniae hvKP1
Subsystem of AGORA2 Klebsiella pneumoniae hvKP1, a genome-scale metabolic model of Klebsiella pneumoniae hvKP1, version 2.01. It holds 38 reactions and 37 genes.
Reactions are grouped by the subsystem they have in other AGORA2 strains.

1. Cobinamide adenyltransferase (CBIAT), EC 2.5.1.17
   ATP + Cobinamide + H+ <-> Adenosyl cobinamide + triphosphate(5-)  (cytoplasm)
   Genes: G057_RS20495

2. adenosylcobinamide amidohydrolase (ADCOBASr), EC 3.5.1.90
   adenosyl-cobyric acid + 1-Aminopropan-2-ol <-> Adenosyl cobinamide + H2O  (cytoplasm)
   Genes: WP_004176617.1

3. Adenosyl cobinamide kinase (ADOCBIK), EC 2.7.1.156
   Adenosyl cobinamide + ATP -> Adenosyl cobinamide phosphate + ADP + H+  (cytoplasm)
   Genes: G057_RS02855 or WP_004214752.1 or G057_RS16465 or WP_004211710.1

4. Adenosyl cobinamide phosphate guanyltransferase (ACBIPGT), EC 2.7.1.156
   Adenosyl cobinamide phosphate + GTP + H+ -> Adenosine-GDP-cobinamide + Diphosphate  (cytoplasm)
   Genes: 1267897.3.4556_35.peg

5. Adenosylcobalamin 5-phosphate synthase (ADOCBLS), EC 3.1.3.73
   Adenosine-GDP-cobinamide + N1-(alpha-D-ribosyl)-5,6-dimethylbenzimidazole -> Adenosylcobalamin + GMP + H+  (cytoplasm)
   Genes: 1267897.3.4667_37.peg

6. cob(I)alamin adenosyltransferase (CBLAT), EC 2.5.1.17
   ATP + Cob(I)alamin + H+ <-> Adenosylcobalamin + triphosphate(5-)  (cytoplasm)

7. Adenosyl cobinamide kinase (GTP) (ADOCBIK2), EC 2.7.1.156
   Adenosyl cobinamide + GTP -> Adenosyl cobinamide phosphate + GDP + H+  (cytoplasm)
   Genes: G057_RS02855 or G057_RS16465 or WP_004214752.1 or WP_004211710.1

8. NADH cobIIalamin oxidoreductase (CBL2D), EC 1.16.1.4
   2 Cob(I)alamin + H+ + NAD+ <-> 2 Cob(II)alamin + NADH  (cytoplasm)
   Genes: G057_RS15715

9. precorrin-3B C17-methyltransferase (CPC3MT), EC 2.1.1.131
   S-Adenosyl-L-methionine + cobalt-precorrin 3 -> S-Adenosyl-L-homocysteine + cobalt-precorrin 4  (cytoplasm)
   Genes: 1267897.3.4546_9.peg or 1267897.3.4547_9.peg

10. S adenosyl L methionine precorrin 1 C methyltransferase (P1CM)
   S-Adenosyl-L-methionine + Precorrin 1 <-> S-Adenosyl-L-homocysteine + dihydrosirohydrochlorin  (cytoplasm)
   Genes: G057_RS07400 or G057_RS21660

11. S adenosyl L methionine uroporphyrinogen III C methyltransferase (UPP3MT3)
   S-Adenosyl-L-methionine + Uroporphyrinogen III <-> S-Adenosyl-L-homocysteine + H+ + Precorrin 1  (cytoplasm)
   Genes: G057_RS07400 or G057_RS21660

12. precorrin-2 C20-methyltransferase (PC20M), EC 2.1.1.130
   S-Adenosyl-L-methionine + dihydrosirohydrochlorin -> S-Adenosyl-L-homocysteine + H+ + Precorrin 3 A  (cytoplasm)
   Genes: 1267897.3.4550.peg

13. sirohydrochlorin dehydrogenase (NAD) (SHCHD2), EC 1.3.1.76, 2.1.1.107
   dihydrosirohydrochlorin + NAD+ -> H+ + NADH + sirohydrochlorin  (cytoplasm)
   Genes: 1267897.3.3623_1.peg or 1267897.3.3623_1.peg or 1267897.3.701_1_2.peg or 1267897.3.701_1_2.peg

14. sirohydrochlorin cobaltochelatase, irreversible (SHCHCC2), EC 4.99.1.3
   Co2+ + sirohydrochlorin -> cobalt-precorrin 2 + H+  (cytoplasm)
   Genes: 1267897.3.4549_3.peg

15. sirohydrochlorin ferrochelatase (SHCHF), EC 2.1.1.107, 1.3.1.76, 4.99.1.4
   Fe2+ + sirohydrochlorin -> 3 H+ + Siroheme  (cytoplasm)
   Genes: G057_RS21660 or G057_RS02890 or G057_RS07400

16. precorrin-4 C11-methyltransferase (CPC4MT), EC 2.1.1.133
   S-Adenosyl-L-methionine + cobalt-precorrin 4 -> S-Adenosyl-L-homocysteine + cobalt-precorrin 5 + H+  (cytoplasm)

17. precorrin-5 C1-methyltransferase (CPC5MT), EC 2.1.1.-
   S-Adenosyl-L-methionine + cobalt-precorrin 5 + H2O -> Acetaldehyde + S-Adenosyl-L-homocysteine + cobalt-precorrin 6 + H+  (cytoplasm)

18. precorrin-6A reductase (CPC6R), EC 1.3.1.54
   cobalt-precorrin 6 + H+ + NADPH -> cobalt-dihydro-precorrin 6 + NADP+  (cytoplasm)
   Genes: 1267897.3.4548_15.peg

19. precorrin-6Y C5,15-methyltransferase (decarboxylating) (CPC6MT), EC 2.1.1.132
   2 S-Adenosyl-L-methionine + cobalt-dihydro-precorrin 6 -> 2 S-Adenosyl-L-homocysteine + CO2 + cobalt-precorrin 8 + H+  (cytoplasm)
   Genes: 1267897.3.1904_21.peg

20. precorrin-8X methylmutase (CPC8MM), EC 5.4.1.2
   cobalt-precorrin 8 <-> Cobyrinate  (cytoplasm)
   Genes: 1267897.3.1907_24.peg

21. Cob(II)yrinate a,c-diamide synthase (glutamine-hydrolysing) (CYRDAS), EC 6.3.1.-
   2 ATP + Cobyrinate + 2 L-glutamine + H2O -> 2 ADP + Cob(II)yrinate a,c diamide + 2 L-glutamate + H+ + Diphosphate  (cytoplasm)
   Genes: 1267897.3.1909_27.peg

22. cob(II)yrinic acid a,c-diamide reductase (CYRDAR), EC 1.16.8.1
   2 Cob(II)yrinate a,c diamide + NADH -> 2 Cob(I)yrinate a,c diamide + H+ + NAD+  (cytoplasm)

23. cob(I)yrinic acid a,c-diamide adenosyltransferase (CYRDAAT), EC 2.5.1.17
   ATP + Cob(I)yrinate a,c diamide + H+ -> Adenosyl cobyrinate diamide + triphosphate(5-)  (cytoplasm)
   Genes: 1267897.3.1925_30.peg or 1267897.3.609_30.peg or 1267897.3.941_31.peg

24. adenosylcobyric acid synthase (glutamine-hydrolysing) (ADCYRS), EC 6.3.5.10
   Adenosyl cobyrinate diamide + 4 ATP + 4 L-glutamine + 4 H2O -> adenosyl-cobyric acid + 4 ADP + 4 L-glutamate + 4 H+ + 4 phosphate  (cytoplasm)
   Genes: 1267897.3.4555.peg

25. adenosylcobinamide-phosphate synthase (ADCPS1), EC 6.3.1.10
   adenosyl-cobyric acid + 1-Aminopropan-2-ol + ATP -> Adenosyl cobinamide + ADP + H+ + phosphate  (cytoplasm)
   Genes: 1267897.3.1874.peg

26. adenosylcobinamide-phosphate synthase (ADCPS2), EC 6.3.1.10
   adenosyl-cobyric acid + D-1-Aminopropan-2-ol O-phosphate + ATP -> Adenosyl cobinamide phosphate + ADP + H+ + phosphate  (cytoplasm)
   Genes: 1267897.3.1908_33.peg

27. Precorrin-5 C1-methyltransferase, step 2 (CPC5MT2)
   S-Adenosyl-L-methionine + Cobalt-precorrin-5b -> S-Adenosyl-L-homocysteine + cobalt-precorrin 6  (cytoplasm)
   Genes: 1267897.3.1905_13.peg or 1267897.3.1906_13.peg

28. Oxygen Independent coproporphyrinogen-III oxidase (CPPPGO2), EC 1.3.99.22
   2 S-Adenosyl-L-methionine + Coproporphyrinogen III -> 2 CO2 + 2 5-Deoxyadenosine + 2 L-methionine + Protoporphyrinogen IX  (cytoplasm)
   Genes: G057_RS08180

29. protoporphyrinogen oxidase (anaerobic) (PPPGO3), EC 1.3.3.4
   3 Fumarate + Protoporphyrinogen IX -> Protoporphyrin + 3 Succinate  (cytoplasm)
   Genes: G057_RS08585

30. L threonine kinase (LTHRK), EC 2.7.1.177
   ATP + L-threonine -> ADP + H+ + L-Threonine O-3-phosphate  (cytoplasm)

31. threonine-phosphate decarboxylase (THRPD), EC 4.1.1.81
   H+ + L-Threonine O-3-phosphate -> D-1-Aminopropan-2-ol O-phosphate + CO2  (cytoplasm)
   Genes: 1267897.3.1934.peg

32. precorrin-3B C17-methyltransferase (PC17M), EC 2.1.1.131
   S-Adenosyl-L-methionine + Precorrin 3B -> S-Adenosyl-L-homocysteine + 3 H+ + Precorrin 4  (cytoplasm)
   Genes: 1267897.3.4546_9.peg or 1267897.3.4547_9.peg

33. precorrin-4 C11-methyltransferase (PC11M), EC 2.1.1.133
   S-Adenosyl-L-methionine + Precorrin 4 -> S-Adenosyl-L-homocysteine + H+ + Precorrin 5  (cytoplasm)
   Genes: 1267897.3.4545.peg

34. precorrin-6A reductase (PC6AR), EC 1.3.1.54
   H+ + NADPH + Precorrin 6A -> NADP+ + Precorrin 6B  (cytoplasm)
   Genes: 1267897.3.4548_15.peg

35. precorrin-6Y C5,15-methyltransferase (decarboxylating) (PC6YM), EC 2.1.1.132
   2 S-Adenosyl-L-methionine + Precorrin 6B -> 2 S-Adenosyl-L-homocysteine + CO2 + 2 H+ + Precorrin 8  (cytoplasm)
   Genes: 1267897.3.4544_17.peg

36. precorrin-8X methylmutase (PC8XM), EC 5.4.1.2
   H+ + Precorrin 8 -> Hydrogenobyrinate  (cytoplasm)
   Genes: 1267897.3.1907_24.peg

37. Hydrogenobyrinate  <=> Hydrogenobyrinate a,c diamide (R05224), EC 6.3.5.9, 6.3.5.11
   2 ATP + 2 L-glutamine + H2O + Hydrogenobyrinate -> 2 ADP + 2 L-glutamate + H+ + Hydrogenobyrinate a,c diamide + Diphosphate  (cytoplasm)
   Genes: 1267897.3.1909_27.peg

38. alpha-ribazole 5-phosphate phosphatase (RZ5PP), EC 3.1.3.-
   N1-(5-Phospho-alpha-D-ribosyl)-5,6-dimethylbenzimidazole + H2O -> phosphate + N1-(alpha-D-ribosyl)-5,6-dimethylbenzimidazole  (cytoplasm)
   Genes: G057_RS12380 or WP_004142397.1

Genes: 1267897.3.4556_35.peg, WP_004176617.1, 1267897.3.1874.peg, 1267897.3.1908_33.peg, 1267897.3.4555.peg, G057_RS02855, WP_004214752.1, G057_RS16465, WP_004211710.1, 1267897.3.4667_37.peg, G057_RS20495, G057_RS15715, 1267897.3.4546_9.peg, 1267897.3.4547_9.peg, 1267897.3.1905_13.peg, 1267897.3.1906_13.peg, 1267897.3.1904_21.peg, 1267897.3.4548_15.peg, 1267897.3.1907_24.peg, G057_RS08180, 1267897.3.1925_30.peg, 1267897.3.609_30.peg, 1267897.3.941_31.peg, 1267897.3.1909_27.peg, G057_RS07400, G057_RS21660, 1267897.3.4545.peg, 1267897.3.4550.peg, 1267897.3.4544_17.peg, G057_RS08585, G057_RS12380, WP_004142397.1, 1267897.3.4549_3.peg, 1267897.3.3623_1.peg, 1267897.3.701_1_2.peg, G057_RS02890, 1267897.3.1934.peg